Organism: Saccharomyces cerevisiae
Category: Metabolite Pathway / Metabolic

## Reactions
1. Hydrogen Ion + Glycerone phosphate + NADPH => NADP + Glycerol 3-phosphate
2. (2E)-Hexadecenoyl-CoA + Glycerol 3-phosphate => Coenzyme A + 1-palmitoylglycerol 3-phosphate; catalysed by Glycerol-3-phosphate O-acyltransferase (GPT2, SCT1)
3. Palmityl-CoA + 1-palmitoylglycerol 3-phosphate => Coenzyme A + PA(10:0/14:1(11Z)); catalysed by oleoyl-CoA: lysophosphatidate acyltransferase (LOA1, ALE1, TGL4, SLC1, TGL5)
4. Transport: PA(10:0/14:1(11Z)) [Endoplasmic Reticulum] => PA(10:0/14:1(11Z)) [Mitochondrial Outer Membrane]; transporter: ERMES COMPLEX (MMM1, MDM12, MDM10, MDM34)
5. Transport: PA(10:0/14:1(11Z)) [Mitochondrial Outer Membrane] => PA(10:0/14:1(11Z)) [Inner Membrane]; transporter: Ups1/Mdm35p heterodimer (UPS1, MDM35)
6. Cytidine triphosphate + Hydrogen Ion + PA(10:0/14:1(11Z)) => CDP-DG(10:0/14:1(11Z)) + Pyrophosphate; catalysed by Phosphatidate cytidylyltransferase (CDS1, TAM41); EC 2.7.7.41
7. CDP-DG(10:0/14:1(11Z)) + Glycerol 3-phosphate => Cytidine monophosphate + PGP(16:0/16:0) + Hydrogen Ion; catalysed by CDP-diacylglycerol--glycerol-3-phosphate 3-phosphatidyltransferase (PGS1); EC 2.7.8.5
8. Water + PGP(16:0/16:0) => PG(16:0/16:0) + Phosphate; catalysed by Phosphatidylglycerophosphatase GEP4, mitochondrial (GEP4); EC 3.1.3.27
9. PG(16:0/16:0) + CDP-DG(18:0/18:1(9Z)) => Cytidine monophosphate + Hydrogen Ion + CL(10:0/14:1(11Z)/18:0/18:1(9Z)); catalysed by Cardiolipin synthase (CMP-forming) (CRD1); EC 2.7.8.41
10. CL(10:0/14:1(11Z)/18:0/18:1(9Z)) => CL(10:0/14:1(11Z)/18:0/18:1(9Z)) (the change is not specified)
11. CL(10:0/14:1(11Z)/18:0/18:1(9Z)) => 1-MLCL(0:0/16:0/16:0/16:0); catalysed by lipase Cldp1 (CENPK1137D_3078)
12. 1-MLCL(0:0/16:0/16:0/16:0) => 2-MLCL(16:0/16:0/16:0/0:0)
13. 2-MLCL(16:0/16:0/16:0/0:0) => 2-MLCL(16:0/16:0/16:0/0:0) (the change is not specified)
14. 2-MLCL(16:0/16:0/16:0/0:0) => CL(10:0/14:1(11Z)/18:0/18:1(9Z)); catalysed by transacylase Taz1p (CENPK1137D_1833)

## Proteins
Glycerol-3-phosphate O-acyltransferase 2 (GPT2, P36148); Glycerol-3-phosphate O-acyltransferase 1 (SCT1, P32784); acyl-CoA:lyso-phospholipid acyltransferase (ALE1, Q08548); Probable 1-acyl-sn-glycerol-3-phosphate acyltransferase (SLC1, P33333); Lipase 4 (TGL4, P36165); Lysophosphatidic acid:oleoyl-CoA acyltransferase 1 (LOA1, Q06508); Lipase 5 (TGL5, Q12043); CDP-diacylglycerol--glycerol-3-phosphate 3-phosphatidyltransferase (PGS1, P25578); Phosphatidate cytidylyltransferase, mitochondrial (TAM41, P53230); Phosphatidylglycerophosphatase GEP4, mitochondrial (GEP4, P38812); Protein UPS1, mitochondrial (UPS1, Q05776); Mitochondrial distribution and morphology protein 34 (MDM34, P53083); Phosphatidate cytidylyltransferase (CDS1, P38221); Mitochondrial distribution and morphology protein 35 (MDM35, O60200); Maintenance of mitochondrial morphology protein 1 (MMM1, P41800); Mitochondrial distribution and morphology protein 10 (MDM10, P18409); Mitochondrial distribution and morphology protein 12 (MDM12, Q92328); Cardiolipin synthase (CMP-forming) (CRD1, Q07560); lipase Cldp1 (CENPK1137D_3078, N1P9W4); transacylase Taz1p (CENPK1137D_1833, N1NWI7)

## Metabolites
(2E)-Hexadecenoyl-CoA; 1-MLCL(0:0/16:0/16:0/16:0); 1-palmitoylglycerol 3-phosphate; 2-MLCL(16:0/16:0/16:0/0:0); CDP-DG(10:0/14:1(11Z)); CDP-DG(18:0/18:1(9Z)); CL(10:0/14:1(11Z)/18:0/18:1(9Z)); Coenzyme A; Cytidine monophosphate; Cytidine triphosphate; Glycerol 3-phosphate; Glycerone phosphate; Hydrogen Ion; NADP; NADPH; PA(10:0/14:1(11Z)); PG(16:0/16:0); PGP(16:0/16:0); Palmityl-CoA; Phosphate; Pyrophosphate; Water

## Description
The biosynthesis of cardiolipin (CL) begins in the endoplasmic reticulum. Glycerone phosphate interacts with an NADPH resulting in the release of NADP and glycerol 3-phosphate. Glycerol 3-phosphate reacts with glycerol-3-phosphate O-acyltransferase resulting in the release of 1-acyl-sn-glycerol 3-phosphate (lysophosphatidic acid or LysoPA). The resulting compound reacts with an acyl-CoA via lysophosphatidate acyltransferase, resulting in the release of a phosphatidic acid (PA or 1,2-diacyl-sn-glycerol 3-phosphate). Phosphatidic acid is transported to the mitochondrial outer membrane. Once in, it gets transported into the mitochondrial inner membrane. The phosphatidic acid reacts with cytidine triphosphate through a phosphatidate cytidyltransferase resulting in the release of a CDP-diacylglycerol (CDP-DG). The resulting compound reacts with a glycerol 3-phosphate through a CDP-diacylglycerol-glycerol-3-phosphate 3-phosphatidyltransferase resulting in the release of cytidine monophosphate and phosphatidylglycerophosphate (PGP). PGP reacts with phosphatidylglycerophosphatase GEP4 resulting in the release of phosphatidylglycerol (PG). PG reacts with a CDP-DG through a cardiolipin synthase resulting in the release of CL and cytidine monophosphate. Cardiolipin remodelling begins with the removal of an acyl chain to form 1-monolysocardiolipin (1-MLCL) via the lipase Cld1p. This is followed by the enzyme Taz1p transferring an acyl chain from a phospholipid (e.g. phosphatidylcholine) to reform cardiolipin.

## References
PMID 8196651, PMID 7961476, PMID 15210723, PMID 7476212, PMID 8789261, PMID 9169874, PMID 11544256, PMID 8196765, PMID 24374639, PMID 7608137, PMID 1332308, PMID 8972579, PMID 8203164

Pathway: Cardiolipin Biosynthesis CL(10:0/14:1(11Z)/18:0/18:1(9Z)) (SMP0003576, PW004374)